One subsystem of AGORA2 Escherichia coli KTE24, a genome-scale metabolic model of Escherichia coli KTE24, version 2.01: 30 reactions and 54 genes.

1. 2-dehydro-3-deoxy-D-pentonate aldolase
   2-Dehydro-3-deoxy-L-pentonate ⇌ glycolaldehyde + Pyruvate  (cytosol)
   Genes: WP_001198704.1 or WP_001116112.1

2. 2-Dehydro-3-deoxy-D-fuconate glycolaldehyde
   2-Dehydro-3-deoxy-D-fuconate ⇌ (R)-lactaldehyde + Pyruvate  (cytosol)
   Genes: WP_001116112.1 or WP_001198704.1

3. lacaldehyde reductase (R-propane-1,2-diol forming), EC 1.1.1.77
   proton + (R)-lactaldehyde + Nicotinamide adenine dinucleotide - reduced ⇌ (R)-propane-1,2-diol + Nicotinamide adenine dinucleotide  (cytosol)
   Genes: WEG_RS05980 or WP_001571828.1
   MetaNetX MNXR30684

4. arabinose-5-phosphate isomerase, EC 5.3.1.13
   D-ribulose 5-phosphate(2-) ⇌ D-Arabinose 5-phosphate  (cytosol)
   Genes: (WEG_RS05875 or WEG_RS04910 or WEG_RS03625) or WEG_RS05725
   MetaNetX MNXR300

5. ATP:D-arabinose 5-phosphotransferase
   D-Arabinose + ATP ⇌ ADP + D-Arabinose 5-phosphate + proton  (cytosol)
   Genes: WEG_RS00810 or WEG_RS00095
   MetaNetX MNXR8073

6. altronate hydrolase, EC 4.2.1.7
   D-Altronate → 2-Dehydro-3-deoxy-D-gluconate + Water  (cytosol)
   Genes: WEG_RS04135 or WP_001199369.1
   MetaNetX MNXR686

7. 2-dehydro-3-deoxygluconokinase, EC 2.7.1.178, 2.7.1.45
   2-Dehydro-3-deoxy-D-gluconate + ATP → 2-Dehydro-3-deoxy-D-gluconate 6-phosphate + ADP + proton  (cytosol)
   Genes: WEG_RS01915

8. 2-deoxy-D-gluconate 3-dehydrogenase
   2-Dehydro-3-deoxy-D-gluconate + Nicotinamide adenine dinucleotide ⇌ 2,5-Diketo-3-deoxy-D-gluconate + proton + Nicotinamide adenine dinucleotide - reduced  (cytosol)
   Genes: WEG_RS05730 or WP_000603518.1

9. L-arabinose isomerase, EC 5.3.1.4
   L-arabinose ⇌ L-Ribulose  (cytosol)
   Genes: (WP_000151734.1 or WEG_RS23250) or (WEG_RS17090 or WP_001170681.1 or WEG_RS14660)
   MetaNetX MNXR5440

10. 2-deoxy-D-gluconate 3-dehydrogenase
   2-Deoxy-D-gluconate + Nicotinamide adenine dinucleotide ⇌ 3-Dehydro-2-deoxy-D-gluconate + proton + Nicotinamide adenine dinucleotide - reduced  (cytosol)
   Genes: WEG_RS05730 or WP_000603518.1

11. D ribose aldose ketose isomerase
   D-ribose ⇌ D-ribulose  (cytosol)
   Genes: WEG_RS18715
   MetaNetX MNXR71594

12. L-Galactono-1,4-lactone:oxygen 3-oxidoreductase
   L-Galactono-1,4-lactone + O2 ⇌ L-ascorbate + Hydrogen peroxide + proton  (cytosol)
   Genes: WP_000853963.1

13. D-Gluconate:NAD+ 5-oxidoreductase
   D-gluconate + Nicotinamide adenine dinucleotide ⇌ 5-Dehydro-D-gluconate + proton + Nicotinamide adenine dinucleotide - reduced  (cytosol)
   Genes: WP_016234056.1

14. D-Galactono-1,4-lactone hydroxyacylhydrolase
   gamma-D-Galactonolactone + Water ⇌ D-Galactonate + proton  (cytosol)
   Genes: WP_000635545.1

15. ATP:D-galacturonate 1-phosphotransferase
   ATP + D-Galacturonate ⇌ ADP + D-Galacturonate 1-phosphate  (cytosol)
   Genes: WP_001295424.1

16. glucuronate isomerase (D-glucuronate), EC 5.3.1.12
   D-glucuronate ⇌ D-Fructuronate  (cytosol)
   Genes: WEG_RS04130 or WP_000187442.1
   MetaNetX MNXR2849

17. Mannonate oxidoreductase, EC 1.1.1.57
   D-Mannonate + Nicotinamide adenine dinucleotide ⇌ D-Fructuronate + proton + Nicotinamide adenine dinucleotide - reduced  (cytosol)
   Genes: (WP_001091913.1 or WEG_RS17490 or WEG_RS04535 or WP_000527820.1 or WEG_RS23910) or WP_000208224.1
   MetaNetX MNXR3421

18. glucuronate isomerase (D-galacturonate), EC 5.3.1.12
   D-Galacturonate ⇌ D-Tagaturonate  (cytosol)
   Genes: WP_000187442.1 or WEG_RS04130
   MetaNetX MNXR84894

19. tagaturonate reductase, EC 1.1.1.58
   D-Altronate + Nicotinamide adenine dinucleotide ⇌ proton + Nicotinamide adenine dinucleotide - reduced + D-Tagaturonate  (cytosol)
   Genes: WP_016234358.1 or WEG_RS17620
   MetaNetX MNXR4977

20. 3-keto-L-gulonate 6-phosphate decarboxylase, EC 4.1.1.85
   3-keto-L-gulonate-6-phosphate + proton → Carbon dioxide + L-Xylulose 5-phosphate  (cytosol)
   Genes: WEG_RS20365
   MetaNetX MNXR3177

21. L-ribulose-5-phosphate 3-epimerase, EC 5.1.3.22, 5.-.-.-
   L-Ribulose 5-phosphate ⇌ L-Xylulose 5-phosphate  (cytosol)
   Genes: 1169343.3.4217_38.peg
   MetaNetX MNXR5347

22. D-mannonate hydrolyase, EC 4.2.1.8
   D-Mannonate → 2-Dehydro-3-deoxy-D-gluconate + Water  (cytosol)
   Genes: WEG_RS23915 or WP_000438591.1
   MetaNetX MNXR3617

23. ATP:D-ribulose-5-phosphate 1-phosphotransferase, EC 2.7.1.19
   ATP + D-ribulose 5-phosphate(2-) ⇌ ADP + proton + D-Ribulose 1,5-bisphosphate  (cytosol)
   Genes: WP_001274680.1 or WEG_RS23625
   MetaNetX MNXR8268

24. L-ribulose-phosphate 4-epimerase, EC 5.1.3.4
   L-Ribulose 5-phosphate ⇌ D-xylulose 5-phosphate(2-)  (cytosol)
   Genes: WP_001170800.1 or WEG_RS23255 or WP_000893160.1 or WP_000888679.1
   MetaNetX MNXR4588

25. Rhamnulokinase, EC 2.7.1.5
   ATP + L-xylulose ⇌ ADP + proton + L-Xylulose 1-phosphate  (cytosol)
   Genes: WP_001572154.1 or WEG_RS22290
   MetaNetX MNXR73818

26. UDP-glucose 4,6-hydro-lyase (UDP-4-dehydro-6-deoxy-D-glucose-forming)
   UDPglucose ⇌ Water + UDP-4-dehydro-6-deoxy-D-glucose  (cytosol)
   Genes: WEG_RS23915 or WP_000438591.1

27. UDPglucoseNAD+ oxidoreductase, EC 1.1.1.22
   Water + 2 Nicotinamide adenine dinucleotide + UDPglucose ⇌ 3 proton + 2 Nicotinamide adenine dinucleotide - reduced + UDP-D-glucuronate  (cytosol)
   Genes: WP_001571610.1 or WEG_RS14755
   MetaNetX MNXR70030

28. xylose isomerase, EC 5.3.1.5
   aldehydo-D-xylose ⇌ D-xylulose  (cytosol)
   Genes: (WEG_RS01705 or WP_001149592.1) or (WP_000789981.1 or WEG_RS21370)
   MetaNetX MNXR93714

29. 3-Dehydro-L-gulonate:NAD+ 2-oxidoreductase, EC 1.1.1.130
   3-dehydro-L-gulonate + Nicotinamide adenine dinucleotide phosphate ⇌ (4R,5S)-4,5,6-trihydroxy-2,3-dioxohexanoate + proton + Nicotinamide adenine dinucleotide phosphate - reduced  (cytosol)
   Genes: WEG_RS01655 or WEG_RS01655
   MetaNetX MNXR5409

30. 2,3 dioxo-L-gulonate reductase, EC 1.1.1.-
   (4R,5S)-4,5,6-trihydroxy-2,3-dioxohexanoate + proton + Nicotinamide adenine dinucleotide - reduced → 3-dehydro-L-gulonate + Nicotinamide adenine dinucleotide  (cytosol)
   Genes: WEG_RS01655 or WEG_RS01655
   MetaNetX MNXR1722

Genes: WP_001198704.1, WP_001116112.1, WEG_RS01655, WEG_RS05875, WEG_RS04910, WEG_RS03625, WEG_RS05725, WEG_RS04135, WP_001199369.1, WEG_RS00810, WEG_RS00095, WP_000151734.1, WEG_RS23250, WEG_RS17090, WP_001170681.1, WEG_RS14660, WEG_RS01915, WEG_RS05730, WP_000603518.1, WEG_RS18715, WP_000853963.1, WP_016234056.1, WP_000635545.1, WP_001295424.1, WEG_RS04130, WP_000187442.1, WEG_RS20365, WEG_RS05980, WP_001571828.1, WP_001091913.1, WEG_RS17490, WEG_RS04535, WP_000527820.1, WEG_RS23910, WP_000208224.1, WEG_RS23915, WP_000438591.1, WP_001274680.1, WEG_RS23625, 1169343.3.4217_38.peg, WP_001170800.1, WEG_RS23255, WP_000893160.1, WP_000888679.1, WP_001572154.1, WEG_RS22290, WP_016234358.1, WEG_RS17620, WP_001571610.1, WEG_RS14755, WEG_RS01705, WP_001149592.1, WP_000789981.1, WEG_RS21370

Subsystem: Pentose and glucuronate interconversions